Nucleotide interconversion in Limosilactobacillus reuteri CF48-3A
Subsystem of Lactobacillus reuteri CF48-3A (opencobra/cobratoolbox), a genome-scale metabolic model of Limosilactobacillus reuteri CF48-3A. It holds 64 reactions and 30 genes.

reaction | equation | compartment | EC | gene rule | PMID
Adenylate Kinase | AMP + ATP <-> 2 ADP | cytosol | 2.7.4.3 | 525341.3.peg.1964 | -
Adentylate Kinase (GTP) | AMP + GTP <-> ADP + GDP | cytosol | 2.7.4.10, 2.7.4.4 | 525341.3.peg.1964 | -
ADPribose Diphosphatase | ADPribose + H2O -> AMP + 2 H+ + alpha-D-Ribose 5-phosphate | cytosol | 3.6.1.13 | 525341.3.peg.1412 | -
3, 5-Bisphosphate Nucleotidase | H2O + adenosine 3,5-bismonophosphate(4-) -> AMP + phosphate | cytosol | 3.1.3.7, 3.1.3.97 | - | -
ATPcytidine 5-Phosphotransferase | ATP + Cytidine -> ADP + CMP + H+ | cytosol | 2.7.1.213, 2.7.1.48 | 525341.3.peg.736 | -
cytidine kinase (GTP) | Cytidine + GTP -> CMP + GDP + H+ | cytosol | 2.7.1.213, 2.7.1.48 | 525341.3.peg.736 | -
Cytidylate Kinase (CMP) | ATP + CMP <-> ADP + CDP | cytosol | 2.7.4.14, 2.7.4.25 | 525341.3.peg.804 | -
adenylate kinase (CTP) | AMP + CTP <-> ADP + CDP | cytosol | - | 525341.3.peg.1964 | -
Nucleoside-Diphosphate Kinase (ATP:CDP) | ATP + CDP <-> ADP + CTP | cytosol | 2.7.4.6 | 525341.3.peg.1094 | -
ribonucleoside-triphosphate reductase (CTP) | CTP + Reduced thioredoxin -> dCTP + H2O + Oxidized thioredoxin | cytosol | 1.17.4.2 | 525341.3.peg.738 | -
adenylate kinase (dCTP) | AMP + dCTP <-> ADP + dCDP | cytosol | - | 525341.3.peg.1964 | -
Cytidylate Kinase (dCMP) | ATP + dCMP <-> ADP + dCDP | cytosol | 2.7.4.13, 2.7.4.14, 2.7.4.25 | 525341.3.peg.804 | -
Nucleoside-Diphosphate Kinase (ATP:dCDP) | ATP + dCDP <-> ADP + dCTP | cytosol | 2.7.4.6 | 525341.3.peg.1094 | -
Ribonucleoside-Diphosphate Reductase (CDP) | CDP + Reduced thioredoxin -> dCDP + H2O + Oxidized thioredoxin | cytosol | 1.17.4.1 | (525341.3.peg.1316 and 525341.3.peg.573 and 525341.3.peg.574) or (525341.3.peg.19 and 525341.3.peg.573 and 525341.3.peg.574) | -
Deoxyuridine Kinase (ATP:Deoxyuridine) | ATP + Deoxyuridine -> ADP + dUMP + H+ | cytosol | 2.7.1.145, 2.7.1.21 | 525341.3.peg.1898 | -
Thymidylate Synthase | dUMP + 5,10-Methylenetetrahydrofolate -> 7,8-Dihydrofolate + dTMP | cytosol | 2.1.1.45 | 525341.3.peg.811 | -
DTMP Kinase | ATP + dTMP -> ADP + dTDP | cytosol | 2.7.4.12, 2.7.4.13, 2.7.4.9 | 525341.3.peg.566 | -
adenylate kinase (dTTP) | AMP + dTTP <-> ADP + dTDP | cytosol | - | 525341.3.peg.1964 | -
Nucleoside-Diphosphate Kinase (ATP:dTDP) | ATP + dTDP <-> ADP + dTTP | cytosol | 2.7.4.6 | 525341.3.peg.1094 | -
ATP:dUMP Phosphotransferase | ATP + dUMP <-> ADP + dUDP | cytosol | - | 525341.3.peg.973 | -
adenylate kinase (dUTP) | AMP + dUTP <-> ADP + dUDP | cytosol | - | 525341.3.peg.1964 | -
Nucleoside-Diphosphate Kinase (ATP:dUDP) | ATP + dUDP <-> ADP + dUTP | cytosol | 2.7.4.6 | 525341.3.peg.1094 | -
Deoxyuridine Phosphorylase | Deoxyuridine + phosphate <-> 2-Deoxy-D-ribose 1-phosphate + uracil | cytosol | 2.4.2.1, 2.4.2.2, 2.4.2.3 | 525341.3.peg.313 and 525341.3.peg.314 | -
Inosine hydrolase | H2O + Inosine -> Hypoxanthine + D-ribose | cytosol | 3.2.2.1, 3.2.2.2, 3.2.2.8 | 525341.3.peg.124 or 525341.3.peg.1594 or 525341.3.peg.302 | -
Nucleoside-Diphosphate Kinase (ATP:GDP) | ATP + GDP <-> ADP + GTP | cytosol | 2.7.4.6 | 525341.3.peg.1094 | -
Nucleoside-Diphosphate Kinase (ATP:UDP) | ATP + UDP <-> ADP + UTP | cytosol | 2.7.4.6 | 525341.3.peg.1094 | -
CTP Synthase (NH3) | ATP + Ammonium + UTP -> ADP + CTP + 2 H+ + phosphate | cytosol | 6.3.4.2 | 525341.3.peg.1067 | -
UTPcytidine 5-phosphotransferase | Cytidine + UTP -> CMP + H+ + UDP | cytosol | - | 525341.3.peg.736 | -
ribonucleoside-triphosphate reductase (UTP) | Reduced thioredoxin + UTP -> dUTP + H2O + Oxidized thioredoxin | cytosol | 1.17.4.2 | 525341.3.peg.738 | -
Uridine triphosphate:AMP phosphotransferase | AMP + UTP <-> ADP + UDP | cytosol | - | 525341.3.peg.1964 | -
5-Nucleotidase (AMP) | AMP + H2O -> Adenosine + phosphate | cytosol | 3.1.3.5 | 525341.3.peg.1761 | -
Purine-Nucleoside Phosphorylase (Adenosine) | Adenosine + phosphate <-> Adenine + alpha-D-Ribose 1-phosphate | cytosol | 2.4.2.1 | 525341.3.peg.314 | -
Purine-Nucleoside Phosphorylase (Xanthosine) | phosphate + xanthosine <-> alpha-D-Ribose 1-phosphate + Xanthine | cytosol | 2.4.2.-, 2.4.2.1 | 525341.3.peg.314 | -
Ribonucleoside-Diphosphate Reductase (ADP) | ADP + Reduced thioredoxin -> dADP + H2O + Oxidized thioredoxin | cytosol | 1.17.4.1 | (525341.3.peg.1316 and 525341.3.peg.573 and 525341.3.peg.574) or (525341.3.peg.19 and 525341.3.peg.573 and 525341.3.peg.574) | -
adenylate kinase (dATP) | AMP + dATP <-> ADP + dADP | cytosol | - | 525341.3.peg.1964 | -
guanylate kinase (GMPdATP) | dATP + GMP <-> dADP + GDP | cytosol | 2.7.4.8 | 525341.3.peg.1674 or 525341.3.peg.1791 | -
Nucleoside-Diphosphate Kinase (ATP:dADP) | ATP + dADP <-> ADP + dATP | cytosol | 2.7.4.6 | 525341.3.peg.1094 | -
ATP:AMP Phosphotransferase Ec:2.7.4.11 | ATP + dAMP(2-) <-> ADP + dADP | cytosol | - | 525341.3.peg.1964 | -
Ribonucleoside-Diphosphate Reductase (GDP) | GDP + Reduced thioredoxin -> dGDP + H2O + Oxidized thioredoxin | cytosol | 1.17.4.1 | (525341.3.peg.1316 and 525341.3.peg.573 and 525341.3.peg.574) or (525341.3.peg.19 and 525341.3.peg.573 and 525341.3.peg.574) | -
adenylate kinase (dGTP) | AMP + dGTP <-> ADP + dGDP | cytosol | - | 525341.3.peg.1964 | -
Deoxyguanylate Kinase (dGMP:ATP) | ATP + dGMP <-> ADP + dGDP | cytosol | 2.7.4.12, 2.7.4.13, 2.7.4.8 | 525341.3.peg.1674 or 525341.3.peg.1791 | -
Nucleoside-Diphosphate Kinase (ATP:dGDP) | ATP + dGDP <-> ADP + dGTP | cytosol | 2.7.4.6 | 525341.3.peg.1094 | -
Nucleoside triphosphate tripolyhydrolase | dGTP + H2O -> Deoxyguanosine + triphosphate(5-) | cytosol | 3.1.5.1 | 525341.3.peg.1071 | -
ATP:Deoxyguanosine 5-Phosphotransferase | ATP + Deoxyguanosine -> ADP + dGMP + H+ | cytosol | - | 525341.3.peg.1848 or 525341.3.peg.767 | -
5-Nucleotidase (dGMP) | dGMP + H2O -> Deoxyguanosine + phosphate | cytosol | 3.1.3.5, 3.1.3.89 | 525341.3.peg.1761 | -
adenylate kinase (Inorganic triphosphate) | AMP + triphosphate(5-) <-> ADP + Diphosphate | cytosol | 2.7.4.3 | 525341.3.peg.1964 | -
Ribonucleoside-Diphosphate Reductase (UDP) | Reduced thioredoxin + UDP -> dUDP + H2O + Oxidized thioredoxin | cytosol | 1.17.4.1 | (525341.3.peg.1316 and 525341.3.peg.573 and 525341.3.peg.574) or (525341.3.peg.19 and 525341.3.peg.573 and 525341.3.peg.574) | -
ribonucleoside-triphosphate reductase (ATP) | ATP + Reduced thioredoxin -> dATP + H2O + Oxidized thioredoxin | cytosol | 1.17.4.2 | 525341.3.peg.738 | -
ribonucleoside-triphosphate reductase (GTP) | GTP + Reduced thioredoxin -> dGTP + H2O + Oxidized thioredoxin | cytosol | 1.17.4.2 | 525341.3.peg.738 | -
Thymidine Kinase (ATP:Thymidine) | ATP + Thymidine -> ADP + dTMP + H+ | cytosol | 2.7.1.145, 2.7.1.21 | 525341.3.peg.1898 | -
UMP Kinase | ATP + UMP <-> ADP + UDP | cytosol | 2.7.4.14, 2.7.4.22, 2.7.4.4 | 525341.3.peg.973 | -
Adenylosuccinate Synthase | L-aspartate(1-) + GTP + IMP -> N6-(1,2-Dicarboxyethyl)-AMP + GDP + 2 H+ + phosphate | cytosol | 6.3.4.4 | 525341.3.peg.275 | -
ITPcytidine 5-phosphotransferase | Cytidine + ITP(3-) -> CMP + H+ + IDP(3-) | cytosol | - | 525341.3.peg.804 | -
Nucleoside-Diphosphate Kinase (ATP:IDP) | ATP + IDP(3-) <-> ADP + ITP(3-) | cytosol | 2.7.4.6 | 525341.3.peg.1094 | -
Deoxyadenosine Kinase | ATP + 2-deoxyadenosine -> ADP + dAMP(2-) + H+ | cytosol | 2.7.1.145, 2.7.1.74, 2.7.1.76 | 525341.3.peg.1848 or 525341.3.peg.767 | -
5-Nucleotidase (dAMP) | dAMP(2-) + H2O -> 2-deoxyadenosine + phosphate | cytosol | 3.1.3.5, 3.1.3.89 | 525341.3.peg.1761 | -
Guanylate Kinase (GMP:ATP) | ATP + GMP <-> ADP + GDP | cytosol | 2.7.4.8 | 525341.3.peg.1674 or 525341.3.peg.1791 | -
GMP Reductase | GMP + 2 H+ + NADPH -> IMP + NADP+ + Ammonium | cytosol | 1.7.1.7 | 525341.3.peg.274 | -
IMP Dehydrogenase | H2O + IMP + NAD+ -> H+ + NADH + Xanthosine 5-phosphate | cytosol | 1.1.1.205 | 525341.3.peg.316 | -
GMP Synthase | ATP + L-glutamine + H2O + Xanthosine 5-phosphate -> AMP + L-glutamate(1-) + GMP + 2 H+ + Diphosphate | cytosol | 6.3.5.2 | 525341.3.peg.1810 | -
5-Nucleotidase (GMP) | GMP + H2O -> Guanosine + phosphate | cytosol | 3.1.3.5 | 525341.3.peg.1761 | -
Guanosine ribohydrolase | Guanosine + H2O -> Guanine + D-ribose | cytosol | 3.2.2.1, 3.2.2.8 | 525341.3.peg.124 or 525341.3.peg.1594 or 525341.3.peg.302 | -
5-Nucleotidase (XMP) | H2O + Xanthosine 5-phosphate -> phosphate + xanthosine | cytosol | 3.1.3.5 | 525341.3.peg.1761 | -
Xanthosine hydrolase | H2O + xanthosine -> D-ribose + Xanthine | cytosol | 3.2.2.1 | 525341.3.peg.124 or 525341.3.peg.1594 or 525341.3.peg.302 | -

Genes: 525341.3.peg.1964, 525341.3.peg.1412, 525341.3.peg.275, 525341.3.peg.1067, 525341.3.peg.736, 525341.3.peg.804, 525341.3.peg.1848, 525341.3.peg.767, 525341.3.peg.1674, 525341.3.peg.1791, 525341.3.peg.566, 525341.3.peg.1898, 525341.3.peg.313, 525341.3.peg.314, 525341.3.peg.274, 525341.3.peg.1810, 525341.3.peg.124, 525341.3.peg.1594, 525341.3.peg.302, 525341.3.peg.316, 525341.3.peg.1094, 525341.3.peg.1761, 525341.3.peg.1071, 525341.3.peg.1316, 525341.3.peg.573, 525341.3.peg.574, 525341.3.peg.19, 525341.3.peg.738, 525341.3.peg.811, 525341.3.peg.973